De Novo Triacylglycerol Biosynthesis TG(21:0/15:0/i-13:0) (SMP0109494, PW110537)

Organism: Bos taurus
Category: Metabolic

Summary
A triglyceride (TG, triacylglycerol, TAG, or triacylglyceride) is an ester derived from glycerol and three fatty acids. Triglycerides are the main constituents of body fat in humans and other animals, as well as vegetable fat. They are also present in the blood to enable the bidirectional transference of adipose fat and blood glucose from the liver, and are a major component of human skin oils (Wikipedia). De novo biosynthesis of triglycerides is also known as the phosphatidic acid pathway, and it is mainly associated with the liver and adipose tissue. All membrane-localized enzymes are coloured dark green in the image. First, dihydroxyacetone phosphate (or glycerone phosphate) from glycolysis is used by the cytosolic enzyme glycerol-3-phosphate dehydrogenase [NAD(+)] to synthesize sn-glycerol 3-phosphate. Second, the mitochondrial outer membrane enzyme glycerol-3-phosphate acyltransferase esterifies an acyl-group to the sn-1 position of sn-glycerol 3-phosphate to form 1-acyl-sn-glycerol 3-phosphate (lysophosphatidic acid or LPA). The next three steps are localized to the endoplasmic reticulum membrane. The enzyme 1-acyl-sn-glycerol-3-phosphate acyltransferase converts LPA into phosphatidic acid (1,2-diacyl-sn-glycerol 3-phosphate) by esterifying an acyl-group to the sn-2 position of the glycerol backbone. Next, magnesium-dependent phosphatidate phosphatase catalyzes the conversion of phosphatidic acid into diacylglycerol. Last, the enzyme diacylglycerol O-acyltransferase synthesizes triacylglycerol from diacylglycerol and a fatty acyl-CoA.

Steps
1. NADH + Dihydroxyacetone phosphate + Hydrogen Ion => NAD + Glycerol 3-phosphate; catalysed by Glycerol-3-phosphate dehydrogenase [NAD(+)], cytoplasmic (GPD1)
2. Heneicosanoyl-CoA + Glycerol 3-phosphate => Coenzyme A + LPA(21:0/0:0); catalysed by Dihydroxyacetone phosphate acyltransferase (GNPAT)
3. Transport: LPA(21:0/0:0) [Mitochondrial Outer Membrane] => LPA(21:0/0:0) [Endoplasmic Reticulum Membrane]
4. LPA(21:0/0:0) + Pentadecanoyl-CoA => Coenzyme A + PA(21:0/15:0); catalysed by 1-acyl-sn-glycerol-3-phosphate acyltransferase alpha (AGPAT1)
5. Water + PA(21:0/15:0) => DG(21:0/15:0/0:0) + Phosphate; catalysed by Lipin 1 (LPIN1)
6. DG(21:0/15:0/0:0) + Isotridecanoyl-CoA => Coenzyme A + TG(21:0/15:0/i-13:0); catalysed by Diacylglycerol O-acyltransferase 1 (DGAT1)

Linked pathways
Glycolysis via Dihydroxyacetone phosphate

Proteins
Glycerol-3-phosphate dehydrogenase [NAD(+)], cytoplasmic (GPD1, Q5EA88); Dihydroxyacetone phosphate acyltransferase (GNPAT, A4IF87); Lipin 1 (LPIN1, E1BPE8); Diacylglycerol O-acyltransferase 1 (DGAT1, Q8MK44); 1-acyl-sn-glycerol-3-phosphate acyltransferase alpha (AGPAT1, Q95JH2)

Metabolites
Coenzyme A; DG(21:0/15:0/0:0); Dihydroxyacetone phosphate; Glycerol 3-phosphate; Heneicosanoyl-CoA; Hydrogen Ion; Isotridecanoyl-CoA; LPA(21:0/0:0); NAD; NADH; PA(21:0/15:0); Pentadecanoyl-CoA; Phosphate; TG(21:0/15:0/i-13:0); Water